bin.2 (chinnyy/Gapseq_sponge_MAGs): heterolactic fermentation
Organism: an organism or community that the file does not name
6 reactions and 3 genes.

- 2-Phospho-D-glycerate <-> H2O + Phosphoenolpyruvate in the cytosol. 2-phospho-D-glycerate hydro-lyase (phosphoenolpyruvate-forming) (EC 4.2.1.11), encoded by contig_16_1535953_1534838.
- NADP + D-glucose-6-phosphate <-> H+ + NADPH + 6-phospho-D-glucono-1-5-lactone in the cytosol. D-glucose-6-phosphate:NADP+ 1-oxidoreductase (EC 1.1.1.49), encoded by contig_16_1751233_1750169.
- NADP + beta-D-Glucose 6-phosphate <-> H+ + NADPH + 6-phospho-D-glucono-1-5-lactone in the cytosol. beta-D-Glucose-6-phosphate:NADP+ 1-oxoreductase (EC 1.1.1.49), encoded by contig_16_1751233_1750169.
- NADP + 6-O-phosphonato-alpha-D-glucopyranose <-> H+ + NADPH + 6-phospho-D-glucono-1-5-lactone in the cytosol. D-glucose-6-phosphate:NADP+ 1-oxidoreductase (EC 1.1.1.49), encoded by contig_16_1751233_1750169.
- NAD + Glycerol <-> H+ + NADH + D-Glyceraldehyde in the cytosol. Glycerol:NAD+ oxidoreductase (EC 1.1.1.21, 1.1.1.139), encoded by contig_16_1690767_1690066.
- 3-Phospho-D-erythronate <-> H2O + Phosphoenol-4-deoxy-3-tetrulosonate in the cytosol. 3-Phospho-D-erythronate hydro-lyase (EC 4.2.1.11), encoded by contig_16_1535953_1534838.